One subsystem of KBase model GCF_000500935.1, a genome-scale metabolic model of Spiroplasma apis B31: 3 reactions and 1 gene.
The model file names no subsystems; reactions are grouped by the subsystem or pathway that their identifiers have in BiGG, VMH, KEGG or MetaCyc, so a group may be only a fragment of its pathway.

1. 1-Deoxy-D-xylulose-5-phosphate pyruvate-lyase (carboxylating), EC 2.2.1.7
   Pyruvate + H+ + Glyceraldehyde3-phosphate -> CO2 + 1-deoxy-D-xylulose5-phosphate  (cytosol)
   Genes: SAPIS_RS03015
   KEGG R05636

2. 2-methyl-4-amino-5-hydroxymethylpyrimidine-diphosphate:4-methyl-5-(2-phosphoethyl)-thiazole 2-methyl-4-aminopyridine-5-methenyltransferase, EC 2.5.1.3
   4-Methyl-5--2-phosphoethyl-thiazole + 4-Amino-2-methyl-5-diphosphomethylpyrimidine -> PPi + Thiamine phosphate  (cytosol)
   KEGG R03223

3. Thiamin diphosphate phosphohydrolase, EC 3.6.1.15
   Phosphate + 2 H+ + Thiamine phosphate -> H2O + TPP  (cytosol)
   KEGG R00615

Subsystem: Thiamine metabolism